Pseudomonas_mandelii (AuReMe/HoloInteract): chitin degradation to ethanol
Organism: Pseudomonas mandelii
3 reactions and 6 genes.

1. acetate--CoA ligase
   CoA + acetate + ATP <=> acetyl-CoA + diphosphate + AMP  (cytosol)
   Genes: (K3369_RS16335) or (K3369_RS17435) or (K3369_RS23985) or (K3369_RS26850)

2. malate synthase G
   acetyl-CoA + H2O + glyoxylate => H+ + (S)-malate + CoA  (cytosol)
   Genes: K3369_RS28760

3. oxaloacetate decarboxylase
   (S)-malate + NAD+ => NADH + pyruvate + CO2  (cytosol)
   Genes: K3369_RS00570